AGORA2 Staphylococcus aureus M1533: Reactions with no subsystem
Organism: Staphylococcus aureus M1533
13 reactions and 19 genes.

1. ATP synthase (four protons for one ATP), EC 3.6.3.14
   ADP [cytosol] + 4 H+ [extracellular space] + phosphate [cytosol] → ATP [cytosol] + H2O [cytosol] + 3 H+ [cytosol]
   Genes: UEI_RS12035 and UEI_RS12020 and UEI_RS12030 and UEI_RS12040 and UEI_RS12025 and unknown genes

2. cytochrome oxidase bd (ubiquinol-8: 2 protons), EC 1.10.3.14
   2 H+ [cytosol] + 0.5 O2 [cytosol] + Ubiquinol-8 [cytosol] → H2O [cytosol] + 2 H+ [extracellular space] + Ubiquinone-8 [cytosol]
   Genes: 1158501.3.579.peg or 1158501.3.580.peg

3. hydrogenase (ubiquinone-8: 2 protons), EC 1.12.99.6
   Hydrogen [cytosol] + 2 H+ [cytosol] + Ubiquinone-8 [cytosol] → 2 H+ [extracellular space] + Ubiquinol-8 [cytosol]
   Genes: unknown genes and UEI_RS06965 and unknown genes

4. NADH dehydrogenase (ubiquinone-8 ), EC 1.6.5.3
   H+ + NADH + Ubiquinone-8 → NAD+ + Ubiquinol-8  (cytosol)
   Genes: (UEI_RS06255 or UEI_RS06240) or UEI_RS17065

5. Nitrate reductase (Ubiquinol-8), EC 1.7.99.4
   2 H+ [cytosol] + Nitrate [cytosol] + Ubiquinol-8 [cytosol] → H2O [cytosol] + 2 H+ [extracellular space] + Nitrite [cytosol] + Ubiquinone-8 [cytosol]
   Genes: 1158501.3.1866_3.peg or 1158501.3.1867_4.peg or 1158501.3.1868_2.peg or 1158501.3.1869_1.peg

6. Cytochrome oxidase, proton pump (Menaquinol), EC 1.10.3.12
   4 H+ [cytosol] + Menaquinol 8 [cytosol] + 0.5 O2 [cytosol] → H2O [cytosol] + 4 H+ [extracellular space] + Menaquinone 8 [cytosol]
   Genes: 1158501.3.550_10.peg or 1158501.3.551_9.peg or 1158501.3.552_11.peg or 1158501.3.553_12.peg

7. NADH dehydrogenase (menaquinone-8 & 0 protons), EC 1.6.5.3
   H+ + Menaquinone 8 + NADH → Menaquinol 8 + NAD+  (cytosol)
   Genes: (UEI_RS06240 or UEI_RS06255) or UEI_RS17065

8. cytochrome oxidase bd (menaquinol-8: 2 protons), EC 1.10.3.12
   2 H+ [cytosol] + Menaquinol 8 [cytosol] + 0.5 O2 [cytosol] → H2O [cytosol] + 2 H+ [extracellular space] + Menaquinone 8 [cytosol]
   Genes: 1158501.3.579.peg or 1158501.3.580.peg

9. bio1
   0.0079397 10-Formyltetrahydrofolate + 0.0079397 2-Demethylmenaquinone 8 + 0.0079397 5-Methyltetrahydrofolate + 0.0079397 acyl carrier protein + 0.0018061 Peptidoglycan polymer (n subunits) + 0.0079397 Adenosylcobalamin + 0.0018061 Anteisoheptadecanoyllipoteichoic acid (n=24), linked, unsubstituted + 0.0018061 Anteisoheptadecanoyllipoteichoic acid (n=24), linked, N-acetyl-D-glucosamine + 0.0018061 Anteisoheptadecanoyllipoteichoic acid (n=24), linked, D-alanine substituted + 0.0018061 Anteisoheptadecanoyllipoteichoic acid (n=24), linked, glucose substituted + 0.26756 L-alanine + 0.0079397 S-Adenosyl-L-methionine + 0.1934 L-arginine + 0.14833 L-asparagine + 0.14833 L-aspartate + 41.2914 ATP + 0.0079397 calcium(2+) + 0.0079397 Chloride + 0.0085871 cardiolipin (tetraoctadecanoyl, n-C18:0) + 0.0085871 cardiolipin (14-methyl-hexadecanoyl, anteiso-C17) + 0.0085871 cardiolipin (15-methyl-hexadecanoyl, iso-C17) + 0.0079397 CoA + 0.0079397 Co2+ + 0.026124 CTP + 0.0079397 Cu2+ + 0.056954 L-cysteine + 0.018035 dATP + 0.0088429 dCTP + 0.0088429 dGTP + DNA replication + 0.018035 dTTP + 0.0079397 FAD + 0.0079397 Fe2+ + 0.0079397 Fe3+ + 0.261 L-glutamine + 0.261 L-glutamate + 0.40933 Glycine + 0.0018061 glycerol teichoic acid (n=45), linked, unsubstituted + 0.0018061 glycerol teichoic acid (n=45), linked, D-ala substituted + 0.0018061 glycerol teichoic acid (n=45), linked, glucose substituted + 0.0079397 Reduced glutathione + 0.042403 GTP + 41.257 H+ + 0.081948 L-histidine + 0.0018061 Isoheptadecanoyllipoteichoic acid (n=24), linked, unsubstituted + 0.0018061 Isoheptadecanoyllipoteichoic acid (n=24), linked, N-acetyl-D-glucosamine + 0.0018061 Isoheptadecanoyllipoteichoic acid (n=24), linked, D-alanine substituted + 0.0018061 Isoheptadecanoyllipoteichoic acid (n=24), linked, glucose substituted + 0.27043 L-isoleucine + 0.0079397 potassium + 0.34746 L-leucine + 0.3237 L-lysine + 0.1135 L-methionine + 0.0079397 magnesium + 0.0079397 Mn2+ + 0.0079397 Menaquinone 8 + 0.0079397 NAD+ + 0.0079397 NADP+ + 0.0085871 phosphatidylethanolamine (dioctadecanoyl, n-C18:0) + 0.0085871 Phosphatidylethanolamine (14-methyl-hexadecanoyl, anteiso-C17) + 0.0085871 Phosphatidylethanolamine (15-methyl-hexadecanoyl, iso-C17) + 0.0085871 Phosphatidylglycerol (dioctadecanoyl, n-C18:0) + 0.0085871 Phosphatidylglycerol (14-methyl-hexadecanoyl, anteiso-C17) + 0.0085871 Phosphatidylglycerol (15-methyl-hexadecanoyl, iso-C17) + 0.17619 L-phenylalanine + 0.0079397 Protoheme + 0.16103 L-proline + Protein biosynthesis + 0.0079397 Putrescine + 0.0079397 Pyridoxal 5-phosphate + 0.0079397 Ubiquinone-8 + 0.0079397 Riboflavin + RNA transcription + 0.21675 L-serine + 0.0079397 Siroheme + 0.0079397 sulfate + 0.0079397 Spermidine + 0.0018061 Stearoyllipoteichoic acid (n=24), linked, unsubstituted + 0.0018061 Stearoyllipoteichoic acid (n=24), linked, N-acetyl-D-glucosamine + 0.0018061 Stearoyllipoteichoic acid (n=24), linked, D-alanine substituted + 0.0018061 Stearoyllipoteichoic acid (n=24), linked, glucose substituted + 0.0018061 minor teichoic acid (acetylgalactosamine glucose phosphate, n=30) + 0.001806 teichuronic acid (GlcA + GalNac, 45 repeating unit) + 0.0079397 5,6,7,8-Tetrahydrofolate + 0.0079397 Thiamine diphosphate + 0.18684 L-threonine + 0.054496 L-tryptophan + 0.11104 L-tyrosine + 0.0018061 Undecaprenyl diphosphate + 0.001806 UDP-D-glucuronate + 0.028225 UTP + 0.30772 L-valine + 0.0079397 Zinc → 0.0072242 Peptidoglycan polymer (n-1 subunits) + 41.257 ADP + 0.0079397 apoprotein + Produced biomass + 0.0079397 Cobinamide + 0.0079397 5,6-Dimethylbenzimidazole + 45.354 H2O + 41.2491 phosphate + 0.1849 Diphosphate  (cytosol)

10. Nitrate reductase (Menaquinol-8), EC 1.7.99.4
   2 H+ [cytosol] + Menaquinol 8 [cytosol] + Nitrate [cytosol] → H2O [cytosol] + 2 H+ [extracellular space] + Menaquinone 8 [cytosol] + Nitrite [cytosol]
   Genes: 1158501.3.1866_3.peg or 1158501.3.1867_4.peg or 1158501.3.1868_2.peg or 1158501.3.1869_1.peg

11. Trimethylamine N-oxide reductase (menaquinol 8), EC 1.6.6.9
   H+ + Menaquinol 8 + Trimethylamine N-oxide → H2O + Menaquinone 8 + trimethylamine  (cytosol)

12. NADH dehydrogenase (demethylmenaquinone-8 & 0 protons), EC 1.6.5.3
   2-Demethylmenaquinone 8 + H+ + NADH → 2-Demethylmenaquinol 8 + NAD+  (cytosol)
   Genes: (UEI_RS06240 or UEI_RS06255) or UEI_RS17065

13. Trimethylamine N-oxide reductase (demethylmenaquinol 8), EC 1.6.6.9
   2-Demethylmenaquinol 8 + H+ + Trimethylamine N-oxide → 2-Demethylmenaquinone 8 + H2O + trimethylamine  (cytosol)